Lactobacillus plantarum strain Nizo3892 (Tjmoutinho/Lactobacillus): Glycerophospholipid metabolism
Organism: Lactiplantibacillus plantarum
10 reactions and 11 genes.
The model file names no subsystems; reactions are grouped by the subsystem or pathway that their identifiers have in BiGG, VMH, KEGG or MetaCyc, so a group may be only a fragment of its pathway.

reaction | equation | compartment | EC | gene rule | PMID
rxn00758_c: sn-Glycero-3-phosphocholine glycerophosphohydrolase | H2O + Glycerophosphocholine -> H+ + Glycerol-3-phosphate + Choline | cytosol | 3.1.4.2, 3.1.4.46 | 1590_._225_._peg_._1781 or 1590_._225_._peg_._265 or 1590_._225_._peg_._8 | -
rxn00614_c: sn-Glycerol-3-phosphate:oxygen 2-oxidoreductase | O2 + Glycerol-3-phosphate -> H2O2 + Glycerone-phosphate | cytosol | 1.1.3.21 | 1590_._225_._peg_._1449 | -
rxn00612_c: sn-Glycerol-3-phosphate:NADP+ 2-oxidoreductase | NADP + Glycerol-3-phosphate <-> NADPH + H+ + Glycerone-phosphate | cytosol | 1.1.1.94 | 1590_._225_._peg_._2557 or 1590_._225_._peg_._2557 | -
rxn00611_c: sn-Glycerol-3-phosphate:NAD+ 2-oxidoreductase | NAD + Glycerol-3-phosphate <-> NADH + H+ + Glycerone-phosphate | cytosol | 1.1.1.8, 1.1.1.94 | 1590_._225_._peg_._2557 or 1590_._225_._peg_._2557 | -
rxn05919_c: Acyl-CoA:glycerone-phosphate O-acyltransferase | Glycerone-phosphate + Acyl-CoA <-> CoA + Acylglycerone phosphate | cytosol | 2.3.1.42 | 1590_._225_._peg_._1815 | -
rxn01073_c: sn-Glycero-3-phosphoethanolamine glycerophosphohydrolase | H2O + Glycerophosphoethanolamine <-> H+ + Glycerol-3-phosphate + Aminoethanol | cytosol | 3.1.4.2, 3.1.4.46 | 1590_._225_._peg_._1781 or 1590_._225_._peg_._265 or 1590_._225_._peg_._8 | -
rxn00621_c: CTP:sn-glycerol-3-phosphate cytidylyltransferase | CTP + Glycerol-3-phosphate <-> PPi + CDPglycerol | cytosol | 2.7.7.39 | 1590_._225_._peg_._3117 or 1590_._225_._peg_._3139 | -
rxn00539_c: ethanolamine ammonia-lyase (acetaldehyde-forming) | Aminoethanol <-> NH3 + Acetaldehyde | cytosol | 4.3.1.7 | 1590_._225_._peg_._2119 | -
rxn00751_c: ATP:choline phosphotransferase | ATP + Choline <-> ADP + H+ + Phosphocholine | cytosol | 2.7.1.32 | 1590_._225_._peg_._405 | -
rxn01479_c: CTP:ethanolamine-phosphate cytidylyltransferase | CTP + Phosphoethanolamine <-> PPi + CDPethanolamine | cytosol | 2.7.7.14 | 1590_._225_._peg_._224 | -